Phenazine biosynthesis - Acidovorax sp. KKS102
KEGG pathway ack00405
Organism: Acidovorax sp. KKS102 (Prokaryotes > Bacteria > Betaproteobacteria > Acidovorax)
Genes are placed on KEGG's reference pathway by orthology. The organism may not use every step.
Class: Metabolism > Biosynthesis of other secondary metabolites

Reactions:
5-Methylphenazine-1-carboxylate => Pyocyanine. 5-Methylphenazine-1-carboxylate + NADH + Oxygen <=> Pyocyanine + NAD+ + CO2 + H2O (R11346, EC 1.14.13.218). Catalysed by 5-methylphenazine-1-carboxylate 1-monooxygenase: C380_22685.
Chorismate => Anthranilate. Chorismate + L-Glutamine <=> Anthranilate + Pyruvate + L-Glutamate (R00986, EC 4.1.3.27). Catalysed by anthranilate synthase component I: C380_22090; anthranilate synthase component II: C380_22080.
Phenazine-1-carboxylate => 1-Hydroxyphenazine. Phenazine-1-carboxylate + NADH + Oxygen + H+ <=> 1-Hydroxyphenazine + NAD+ + CO2 + H2O (R11578, EC 1.14.13.218). Catalysed by 5-methylphenazine-1-carboxylate 1-monooxygenase: C380_22685.
